# Cardiolipin Biosynthesis CL(a-13:0/i-22:0/i-17:0/i-22:0) (SMP0048691, PW049598)

Organism: Homo sapiens
Category: Disease

## Steps
1. NADH + Dihydroxyacetone phosphate + Hydrogen Ion => NAD + Glycerol 3-phosphate; enzyme: Glycerol-3-phosphate dehydrogenase [NAD(+)], cytoplasmic (GPD1)
2. Anteisotridecanoyl-CoA + Glycerol 3-phosphate => Coenzyme A + LPA(a-13:0/0:0); enzyme: Glycerol-3-phosphate acyltransferase 1, mitochondrial (GPAM)
3. LPA(a-13:0/0:0) + Isodocosanoyl-CoA => Coenzyme A + PA(a-13:0/i-22:0); enzyme: 1-acyl-sn-glycerol-3-phosphate acyltransferase epsilon (AGPAT5)
4. Cytidine triphosphate + PA(a-13:0/i-22:0) => CDP-DG(a-13:0/i-22:0) + Pyrophosphate; enzyme: Phosphatidate cytidylyltransferase 2 (CDS2); EC 2.7.7.41
5. CDP-DG(a-13:0/i-22:0) + Glycerol 3-phosphate => PGP(a-13:0/i-22:0) + Cytidine monophosphate; enzyme: CDP-diacylglycerol--glycerol-3-phosphate 3-phosphatidyltransferase, mitochondrial (PGS1); EC 2.7.8.5
6. PGP(a-13:0/i-22:0) + Water => PG(a-13:0/i-22:0) + Phosphate; enzyme: Phosphatidylglycerophosphatase and protein-tyrosine phosphatase 1 (PTPMT1)
7. PG(a-13:0/i-22:0) + CDP-DG(i-17:0/i-22:0) => Cytidine monophosphate + CL(a-13:0/i-22:0/i-17:0/i-22:0); enzyme: Cardiolipin synthase (CRLS1)

## Linked pathways
Glycolysis via Dihydroxyacetone phosphate

## Proteins
Phosphatidate cytidylyltransferase 2 (CDS2, O95674); Cardiolipin synthase (CRLS1, Q9UJA2); CDP-diacylglycerol--glycerol-3-phosphate 3-phosphatidyltransferase, mitochondrial (PGS1, Q32NB8); Glycerol-3-phosphate acyltransferase 1, mitochondrial (GPAM, Q9HCL2); Glycerol-3-phosphate dehydrogenase [NAD(+)], cytoplasmic (GPD1, P21695); Phosphatidylglycerophosphatase and protein-tyrosine phosphatase 1 (PTPMT1, Q8WUK0); 1-acyl-sn-glycerol-3-phosphate acyltransferase epsilon (AGPAT5, Q9NUQ2)

## Metabolites
Anteisotridecanoyl-CoA; CDP-DG(a-13:0/i-22:0); CDP-DG(i-17:0/i-22:0); CL(a-13:0/i-22:0/i-17:0/i-22:0); Coenzyme A; Cytidine monophosphate; Cytidine triphosphate; Dihydroxyacetone phosphate; Glycerol 3-phosphate; Hydrogen Ion; Isodocosanoyl-CoA; LPA(a-13:0/0:0); NAD; NADH; PA(a-13:0/i-22:0); PG(a-13:0/i-22:0); PGP(a-13:0/i-22:0); Phosphate; Pyrophosphate; Water

## Description
Cardiolipin (CL) is an important component of the inner mitochondrial membrane where it constitutes about 20% of the total lipid composition. It is essential for the optimal function of numerous enzymes that are involved in mitochondrial energy metabolism. (Wikipedia) Cardiolipin biosynthesis occurs mainly in the mitochondria, but there also exists an alternative synthesis route for CDP-diacylglycerol that takes place in the endoplasmic reticulum. This second route may supplement this pathway. All membrane-localized enzymes are coloured dark green in the image. First, dihydroxyacetone phosphate (or glycerone phosphate) from glycolysis is used by the cytosolic enzyme glycerol-3-phosphate dehydrogenase [NAD(+)] to synthesize sn-glycerol 3-phosphate. Second, the mitochondrial outer membrane enzyme glycerol-3-phosphate acyltransferase esterifies an acyl-group to the sn-1 position of sn-glycerol 3-phosphate to form 1-acyl-sn-glycerol 3-phosphate (lysophosphatidic acid or LPA). Third, the enzyme 1-acyl-sn-glycerol-3-phosphate acyltransferase converts LPA into phosphatidic acid (PA or 1,2-diacyl-sn-glycerol 3-phosphate) by esterifying an acyl-group to the sn-2 position of the glycerol backbone. PA is then transferred to the inner mitochondrial membrane to continue cardiolipin synthesis. Fourth, magnesium-dependent phosphatidate cytidylyltransferase catalyzes the conversion of PA into CDP-diacylglycerol. Fifth, CDP-diacylglycerol--glycerol-3-phosphate 3-phosphatidyltransferase synthesizes phosphatidylglycerophosphate (PGP). Sixth, phosphatidylglycerophosphatase and protein-tyrosine phosphatase dephosphorylates PGP to form phosphatidylglycerol (PG). Last, cardiolipin synthase catalyzes the synthesis of cardiolipin by transferring a phosphatidyl group from a second CDP-diacylglycerol to PG. It requires a divalent metal cation cofactor. Newly synthesized cardiolipins undergo remodeling, a process carried out by the enzyme tafazzin. A mutated tafazzin gene disrupts this post-synthetic remodeling and causes Barth syndrome (BTHS), an X-linked human disease (PMID: 16973164). BTHS patients seem to lack acyl specificity and consequently, many potential cardiolipin species can exist (PMID: 16226238).

## References
PMID 16678169, PMID 21173190, PMID 22409430, PMID 18238778, PMID 16460752, PMID 24549054, PMID 7772607, PMID 14702039, PMID 17974005